AGORA 1.03 Ruminococcaceae bacterium D16: Methionine and cysteine metabolism
Organism: Ruminococcaceae bacterium D16
10 reactions and 13 genes.

reaction | equation | compartment | EC | gene rule | PMID
AHC: Adenosylhomocysteinase | S-Adenosyl-L-homocysteine + H2O ⇌ Adenosine + L-homocysteine | cytosol | - | 552398.3.peg.1993 | -
AHSERL3: O-Acetyl-L-homoserine acetate-lyase | O-Acetyl-L-homoserine + Reduced thioredoxin + thiosulfate(2-) ⇌ acetate + H+ + L-homocysteine + Sulfite + Oxidized thioredoxin | cytosol | - | 552398.3.peg.1772 or 552398.3.peg.3004 | -
CYSS3r: cysteine synthase (Thiosulfate) | O-Acetyl-L-serine + Reduced thioredoxin + thiosulfate(2-) ⇌ acetate + L-cysteine + H+ + Sulfite + Oxidized thioredoxin | cytosol | - | 552398.3.peg.292 or 552398.3.peg.3003 | -
METS: Methionine Synthase | 5-Methyltetrahydrofolate + L-homocysteine → H+ + L-methionine + 5,6,7,8-Tetrahydrofolate | cytosol | 2.1.1.13 | 552398.3.peg.1840 | -
METAT: Methionine Adenosyltransferase | ATP + H2O + L-methionine → S-Adenosyl-L-methionine + phosphate + Diphosphate | cytosol | 2.5.1.6 | 552398.3.peg.1995 and 552398.3.peg.889 | -
AHSERL2: O-acetylhomoserine (thiol)-lyase | O-Acetyl-L-homoserine + Hydrogen sulfide → acetate + H+ + L-homocysteine | cytosol | 2.5.1.49 | 552398.3.peg.1772 or 552398.3.peg.3004 | -
HSST: homoserine O-succinyltransferase | L-homoserine + Succinyl-CoA → CoA + O-Succinyl-L-homoserine | cytosol | 2.3.1.46 | 552398.3.peg.2084 | -
SHSL2: O-succinylhomoserine lyase (H2S), irreversible | Hydrogen sulfide + O-Succinyl-L-homoserine → H+ + L-homocysteine + Succinate | cytosol | 2.5.1.-, 2.5.1.48 | 552398.3.peg.1772 and 552398.3.peg.3004 | -
SERATi: Serine acetyltransferase (EC 2.3.1.30) | Acetyl-CoA + L-serine → O-Acetyl-L-serine + CoA | cytosol | - | 552398.3.peg.1954 or 552398.3.peg.1969 or 552398.3.peg.386 or 552398.3.peg.926 | -
CYSS: cysteine synthase | O-Acetyl-L-serine + Hydrogen sulfide → acetate + L-cysteine + H+ | cytosol | 2.5.1.47, 2.5.1.65 | 552398.3.peg.292 or 552398.3.peg.3003 | -